output (mishakula-group/BioEMMA_article): sucrose degradation VII (sucrose 3-dehydrogenase)
Organism: an organism or community that the file does not name
3 reactions and 1 gene.

1. ATP:D-fructose 6-phosphotransferase (rxn00547_c0), EC 2.7.1.1, 2.7.1.2
   ATP + D-Fructose -> H+ + ADP + D-fructose-6-phosphate  (cytosol)
   Genes: BJKHBEAE_00916

2. ATP:D-fructose 6-phosphotransferase (rxn15081_c0), EC 2.7.1.1, 2.7.1.2
   ATP + D-Fructose -> H+ + ADP + 6-O-phosphonato-beta-D-fructofuranose  (cytosol)
   Genes: BJKHBEAE_00916

3. ATP:D-fructose 6-phosphotransferase (rxn15435_c0), EC 2.7.1.1, 2.7.1.2
   ATP + FRUCTOSE -> H+ + ADP + 6-O-phosphonato-beta-D-fructofuranose  (cytosol)
   Genes: BJKHBEAE_00916